One subsystem of GCA_900537995.1 (dienerlab/2026_strain_course), a genome-scale metabolic model of an organism or community that the file does not name: 3 reactions and 1 gene.

1. 2-alpha-L-FUcopyranosyl-beta-D-galactoside fucohydrolase, EC 3.2.1.63
   H2O + Methyl-2-alpha-L-fucopyranosyl-beta-D-galactoside → L-Fucose + Methyl beta-D-galactoside  (cytosol)
   Genes: LR027880_1_3902
   KEGG R04270, R06118; MetaNetX MNXR108774

2. 1,2-alpha-L-fucosidase (HMO), EC 3.2.1.63
   H2O + 2-Fucosyllactose-c0 → LACT + L-Fucose  (cytosol)
   Genes: LR027880_1_3902

3. 1,2-alpha-L-fucosidase, EC 3.2.1.63
   H2O + Difucosyllactose-c0 → L-Fucose + 3-fucosyllactose-c0  (cytosol)
   Genes: LR027880_1_3902

Subsystem: 2FLHYD